bin3.mdl (vicru93/Community-scale-metabolic-modelling-in-AD): Glycerophospholipid metabolism
Organism: an organism or community that the file does not name
41 reactions and 18 genes.
The model file names no subsystems; reactions are grouped by the subsystem or pathway that their identifiers have in BiGG, VMH, KEGG or MetaCyc, so a group may be only a fragment of its pathway.

1. 1-tetradecanoyl-sn-glycerol 3-phosphate O-acyltransferase (n-C14:0), EC 2.3.1.51
   H+ + Myristoyl-ACP + 1-tetradecanoyl-sn-glycerol 3-phosphate → ACP + 1,2-ditetradecanoyl-sn-glycerol 3-phosphate  (cytosol)
   Genes: bin3.fa_assembly.RAST.CDS.611_mRNA and bin3.fa_assembly.RAST.CDS.611
   MetaNetX MNXR120588

2. CDP-diacylglycerol synthetase (n-C14:0), EC 2.7.7.41
   CTP + 1,2-ditetradecanoyl-sn-glycerol 3-phosphate → PPi + H+ + CDP-1,2-ditetradecanoylglycerol  (cytosol)
   Genes: bin3.fa_assembly.RAST.CDS.1086 and bin3.fa_assembly.RAST.CDS.1086_mRNA
   MetaNetX MNXR97155

3. Phosphatidylserine syntase (n-C14:0), EC 2.7.8.8
   L-Serine + CDP-1,2-ditetradecanoylglycerol → CMP + 2 H+ + phosphatidylserine ditetradecanoyl  (cytosol)
   Genes: bin3.fa_assembly.RAST.CDS.1509_mRNA and bin3.fa_assembly.RAST.CDS.1509
   MetaNetX MNXR135986

4. Phosphatidylserine decarboxylase (n-C14:0), EC 4.1.1.65
   2 H+ + phosphatidylserine ditetradecanoyl → CO2 + phosphatidylethanolamine ditetradecanoyl  (cytosol)
   Genes: bin3.fa_assembly.RAST.CDS.1508 and bin3.fa_assembly.RAST.CDS.1508_mRNA
   MetaNetX MNXR135981

5. Phosphatidylglycerol synthase (n-C14:0), EC 2.7.8.5
   Glycerol-3-phosphate + CDP-1,2-ditetradecanoylglycerol ⇌ CMP + Phosphatidylglycerophosphate ditetradecanoyl  (cytosol)
   Genes: bin3.fa_assembly.RAST.CDS.301_mRNA and bin3.fa_assembly.RAST.CDS.1660_mRNA and bin3.fa_assembly.RAST.CDS.301 and bin3.fa_assembly.RAST.CDS.1660
   MetaNetX MNXR135938

6. CDP-diacylglycerol synthetase (n-C14:1), EC 2.7.7.41
   CTP + 1,2-ditetradec-7-enoyl-sn-glycerol 3-phosphate → PPi + H+ + CDP-1,2-ditetradec-7-enoylglycerol  (cytosol)
   Genes: bin3.fa_assembly.RAST.CDS.1086 and bin3.fa_assembly.RAST.CDS.1086_mRNA
   MetaNetX MNXR97156

7. Phosphatidylglycerol synthase (n-C14:1), EC 2.7.8.5
   Glycerol-3-phosphate + CDP-1,2-ditetradec-7-enoylglycerol ⇌ CMP + Phosphatidylglycerophosphate ditetradec-7-enoyl  (cytosol)
   Genes: bin3.fa_assembly.RAST.CDS.301_mRNA and bin3.fa_assembly.RAST.CDS.1660_mRNA and bin3.fa_assembly.RAST.CDS.301 and bin3.fa_assembly.RAST.CDS.1660
   MetaNetX MNXR135939

8. Phosphatidylserine syntase (n-C14:1), EC 2.7.8.8
   L-Serine + CDP-1,2-ditetradec-7-enoylglycerol → CMP + 2 H+ + phosphatidylserine ditetradec-7-enoyl  (cytosol)
   Genes: bin3.fa_assembly.RAST.CDS.1509_mRNA and bin3.fa_assembly.RAST.CDS.1509
   MetaNetX MNXR135987

9. Phosphatidylserine decarboxylase (n-C14:1), EC 4.1.1.65
   2 H+ + phosphatidylserine ditetradec-7-enoyl → CO2 + phosphatidylethanolamine ditetradec-7-enoyl  (cytosol)
   Genes: bin3.fa_assembly.RAST.CDS.1508 and bin3.fa_assembly.RAST.CDS.1508_mRNA
   MetaNetX MNXR135982

10. Glycerophosphodiester phosphodiesterase (Glycerophosphoglycerol), EC 3.1.4.46
   H2O + Glycerophosphoglycerol → H+ + Glycerol-3-phosphate + Glycerol  (cytosol)
   Genes: bin3.fa_assembly.RAST.CDS.283 and bin3.fa_assembly.RAST.CDS.283_mRNA
   Rhea 29908; MetaNetX MNXR100413

11. Phosphatidylglycerol synthase (n-C16:0), EC 2.7.8.5
   Glycerol-3-phosphate + CDP-1,2-dihexadecanoylglycerol ⇌ CMP + Phosphatidylglycerophosphate dihexadecanoyl  (cytosol)
   Genes: bin3.fa_assembly.RAST.CDS.301_mRNA and bin3.fa_assembly.RAST.CDS.1660_mRNA and bin3.fa_assembly.RAST.CDS.301 and bin3.fa_assembly.RAST.CDS.1660
   MetaNetX MNXR102592

12. Phosphatidylglycerol synthase (n-C18:1), EC 2.7.8.5
   Glycerol-3-phosphate + CDP-1,2-dioctadec-11-enoylglycerol ⇌ CMP + Phosphatidylglycerophosphate dioctadec-11-enoyl  (cytosol)
   Genes: bin3.fa_assembly.RAST.CDS.301_mRNA and bin3.fa_assembly.RAST.CDS.1660_mRNA and bin3.fa_assembly.RAST.CDS.301 and bin3.fa_assembly.RAST.CDS.1660
   MetaNetX MNXR135940

13. glycerol-3-phosphate acyltransferase (C12:0), EC 2.3.1.15
   Glycerol-3-phosphate + Dodecanoyl-ACP → ACP + 1-dodecanoyl-sn-glycerol 3-phosphate  (cytosol)
   Genes: bin3.fa_assembly.RAST.CDS.838 and bin3.fa_assembly.RAST.CDS.838_mRNA
   MetaNetX MNXR135825

14. Phosphatidylglycerol synthase (n-C18:0), EC 2.7.8.5
   Glycerol-3-phosphate + CDP-1,2-dioctadecanoylglycerol ⇌ CMP + Phosphatidylglycerophosphate dioctadecanoyl  (cytosol)
   Genes: bin3.fa_assembly.RAST.CDS.301_mRNA and bin3.fa_assembly.RAST.CDS.1660_mRNA and bin3.fa_assembly.RAST.CDS.301 and bin3.fa_assembly.RAST.CDS.1660
   MetaNetX MNXR102595

15. phosphatidylglycerol phosphate phosphatase (n-C18:0), EC 3.1.3.27
   H2O + Phosphatidylglycerophosphate dioctadecanoyl → Phosphate + H+ + Phosphatidylglycerol dioctadecanoyl  (cytosol)
   MetaNetX MNXR102566

16. Glycerophosphodiester phosphodiesterase (Glycerophosphoserine), EC 3.1.4.46
   H2O + Glycerophosphoserine ⇌ L-Serine + H+ + Glycerol-3-phosphate  (cytosol)
   Genes: bin3.fa_assembly.RAST.CDS.283 and bin3.fa_assembly.RAST.CDS.283_mRNA
   Rhea 29876; MetaNetX MNXR100412

17. Phosphatidylserine syntase (n-C16:1), EC 2.7.8.8
   L-Serine + CDP-1,2-dihexadec-9-enoylglycerol → CMP + 2 H+ + phosphatidylserine dihexadec-9-enoyl  (cytosol)
   Genes: bin3.fa_assembly.RAST.CDS.1509_mRNA and bin3.fa_assembly.RAST.CDS.1509
   MetaNetX MNXR135988

18. Phosphatidylserine decarboxylase (n-C16:1), EC 4.1.1.65
   2 H+ + phosphatidylserine dihexadec-9-enoyl → CO2 + phosphatidylethanolamine dihexadec-9enoyl  (cytosol)
   Genes: bin3.fa_assembly.RAST.CDS.1508 and bin3.fa_assembly.RAST.CDS.1508_mRNA
   MetaNetX MNXR135983

19. Phosphatidylserine syntase (n-C18:0), EC 2.7.8.8
   L-Serine + CDP-1,2-dioctadecanoylglycerol → CMP + 2 H+ + phosphatidylserine dioctadecanoyl  (cytosol)
   Genes: bin3.fa_assembly.RAST.CDS.1509_mRNA and bin3.fa_assembly.RAST.CDS.1509
   MetaNetX MNXR103271

20. Phosphatidylserine decarboxylase (n-C18:0), EC 4.1.1.65
   2 H+ + phosphatidylserine dioctadecanoyl → CO2 + phosphatidylethanolamine dioctadecanoyl  (cytosol)
   Genes: bin3.fa_assembly.RAST.CDS.1508 and bin3.fa_assembly.RAST.CDS.1508_mRNA
   MetaNetX MNXR103234

21. Phosphatidylserine syntase (n-C12:0), EC 2.7.8.8
   L-Serine + CDP-1,2-didodecanoylglycerol → CMP + 2 H+ + phosphatidylserine didodecanoyl  (cytosol)
   Genes: bin3.fa_assembly.RAST.CDS.1509_mRNA and bin3.fa_assembly.RAST.CDS.1509
   MetaNetX MNXR135985

22. Phosphatidylserine decarboxylase (n-C12:0), EC 4.1.1.65
   2 H+ + phosphatidylserine didodecanoyl → CO2 + phosphatidylethanolamine didodecanoyl  (cytosol)
   Genes: bin3.fa_assembly.RAST.CDS.1508 and bin3.fa_assembly.RAST.CDS.1508_mRNA
   MetaNetX MNXR135980

23. Phosphatidylserine syntase (n-C18:1), EC 2.7.8.8
   L-Serine + CDP-1,2-dioctadec-11-enoylglycerol → CMP + 2 H+ + phosphatidylserine dioctadec-11-enoyl  (cytosol)
   Genes: bin3.fa_assembly.RAST.CDS.1509_mRNA and bin3.fa_assembly.RAST.CDS.1509
   MetaNetX MNXR135989

24. Phosphatidylserine decarboxylase (n-C18:1), EC 4.1.1.65
   2 H+ + phosphatidylserine dioctadec-11-enoyl → CO2 + phosphatidylethanolamine dioctadec-11-enoyl  (cytosol)
   Genes: bin3.fa_assembly.RAST.CDS.1508 and bin3.fa_assembly.RAST.CDS.1508_mRNA
   MetaNetX MNXR135984

25. Phosphatidylserine syntase (n-C16:0), EC 2.7.8.8
   L-Serine + CDP-1,2-dihexadecanoylglycerol → CMP + 2 H+ + phosphatidylserine dihexadecanoyl  (cytosol)
   Genes: bin3.fa_assembly.RAST.CDS.1509_mRNA and bin3.fa_assembly.RAST.CDS.1509
   MetaNetX MNXR103269

26. Phosphatidylserine decarboxylase (n-C16:0), EC 4.1.1.65
   2 H+ + phosphatidylserine dihexadecanoyl → CO2 + phosphatidylethanolamine dihexadecanoyl  (cytosol)
   Genes: bin3.fa_assembly.RAST.CDS.1508 and bin3.fa_assembly.RAST.CDS.1508_mRNA
   MetaNetX MNXR103232

27. glycerol-3-phosphate acyltransferase (C14:1), EC 2.3.1.15
   2 H+ + Glycerol-3-phosphate + Tetradecenoyl-ACP → ACP + 1-tetradec-7-enoyl-sn-glycerol 3-phosphate  (cytosol)
   Genes: bin3.fa_assembly.RAST.CDS.838 and bin3.fa_assembly.RAST.CDS.838_mRNA
   MetaNetX MNXR135826

28. glycerol-3-phosphate acyltransferase (C16:0), EC 2.3.1.15
   2 H+ + Glycerol-3-phosphate + Palmitoyl-ACP → ACP + 1-hexadecanoyl-sn-glycerol 3-phosphate  (cytosol)
   Genes: bin3.fa_assembly.RAST.CDS.838 and bin3.fa_assembly.RAST.CDS.838_mRNA
   MetaNetX MNXR135827

29. Phosphatidylglycerol synthase (n-C12:0), EC 2.7.8.5
   Glycerol-3-phosphate + CDP-1,2-didodecanoylglycerol ⇌ CMP + Phosphatidylglycerophosphate didodecanoyl  (cytosol)
   Genes: bin3.fa_assembly.RAST.CDS.301_mRNA and bin3.fa_assembly.RAST.CDS.1660_mRNA and bin3.fa_assembly.RAST.CDS.301 and bin3.fa_assembly.RAST.CDS.1660
   MetaNetX MNXR135937

30. Phosphatidylglycerol synthase (n-C16:1), EC 2.7.8.5
   Glycerol-3-phosphate + CDP-1,2-dihexadec-9-enoylglycerol ⇌ CMP + Phosphatidylglycerophosphate dihexadec-9-enoyl  (cytosol)
   Genes: bin3.fa_assembly.RAST.CDS.301_mRNA and bin3.fa_assembly.RAST.CDS.1660_mRNA and bin3.fa_assembly.RAST.CDS.301 and bin3.fa_assembly.RAST.CDS.1660
   MetaNetX MNXR102594

31. glycerol-3-phosphate acyltransferase (C18:0), EC 2.3.1.15
   H+ + Glycerol-3-phosphate + Octadecanoyl-ACP → 1-octadecanoyl-sn-glycerol 3-phosphate + ACP  (cytosol)
   MetaNetX MNXR135829

32. 1-octadecanoyl-sn-glycerol 3-phosphate O-acyltransferase (n-C18:0), EC 2.3.1.51
   2 H+ + Octadecanoyl-ACP + 1-octadecanoyl-sn-glycerol 3-phosphate → ACP + 1,2-dioctadecanoyl-sn-glycerol 3-phosphate  (cytosol)
   MetaNetX MNXR135728

33. CDP-diacylglycerol synthetase (n-C18:0), EC 2.7.7.41
   CTP + 1,2-dioctadecanoyl-sn-glycerol 3-phosphate → PPi + H+ + CDP-1,2-dioctadecanoylglycerol  (cytosol)
   Genes: bin3.fa_assembly.RAST.CDS.1086 and bin3.fa_assembly.RAST.CDS.1086_mRNA
   MetaNetX MNXR97160

34. sn-Glycero-3-phosphocholine glycerophosphohydrolase, EC 3.1.4.2, 3.1.4.46
   H2O + Glycerophosphocholine → H+ + Glycerol-3-phosphate + Choline  (cytosol)
   Genes: bin3.fa_assembly.RAST.CDS.283 and bin3.fa_assembly.RAST.CDS.283_mRNA
   Rhea 16062, 16064; KEGG R01030; MetaNetX MNXR141159, MNXR100410

35. CDP-diacylglycerol synthetase (n-C12:0), EC 2.7.7.41
   CTP + 1,2-didodecanoyl-sn-glycerol 3-phosphate → PPi + H+ + CDP-1,2-didodecanoylglycerol  (cytosol)
   Genes: bin3.fa_assembly.RAST.CDS.1086 and bin3.fa_assembly.RAST.CDS.1086_mRNA
   MetaNetX MNXR97154

36. CDP-diacylglycerol synthetase (n-C16:1), EC 2.7.7.41
   CTP + 1,2-dihexadec-9-enoyl-sn-glycerol 3-phosphate → PPi + H+ + CDP-1,2-dihexadec-9-enoylglycerol  (cytosol)
   Genes: bin3.fa_assembly.RAST.CDS.1086 and bin3.fa_assembly.RAST.CDS.1086_mRNA
   MetaNetX MNXR97159

37. 1-octadec-7-enoyl-sn-glycerol 3-phosphate O-acyltransferase (n-C18:1), EC 2.3.1.51
   H+ + Octadecenoyl-ACP + 1-octadec-11-enoyl-sn-glycerol 3-phosphate → ACP + 1,2-dioctadec-11-enoyl-sn-glycerol 3-phosphate  (cytosol)
   Genes: bin3.fa_assembly.RAST.CDS.611_mRNA and bin3.fa_assembly.RAST.CDS.611
   MetaNetX MNXR135729

38. CDP-diacylglycerol synthetase (n-C18:1), EC 2.7.7.41
   CTP + 1,2-dioctadec-11-enoyl-sn-glycerol 3-phosphate → PPi + H+ + CDP-1,2-dioctadec-11-enoylglycerol  (cytosol)
   Genes: bin3.fa_assembly.RAST.CDS.1086 and bin3.fa_assembly.RAST.CDS.1086_mRNA
   MetaNetX MNXR97161

39. sn-Glycero-3-phosphoethanolamine glycerophosphohydrolase, EC 3.1.4.2, 3.1.4.46
   H2O + Glycerophosphoethanolamine → H+ + Glycerol-3-phosphate + Aminoethanol  (cytosol)
   Genes: bin3.fa_assembly.RAST.CDS.283 and bin3.fa_assembly.RAST.CDS.283_mRNA
   Rhea 29322; KEGG R01470; MetaNetX MNXR141883, MNXR100411

40. CDP-diacylglycerol synthetase (n-C16:0), EC 2.7.7.41
   CTP + 1,2-dihexadecanoyl-sn-glycerol 3-phosphate → PPi + H+ + CDP-1,2-dihexadecanoylglycerol  (cytosol)
   Genes: bin3.fa_assembly.RAST.CDS.1086 and bin3.fa_assembly.RAST.CDS.1086_mRNA
   MetaNetX MNXR97157

41. sn-Glycerol-1-phosphate:NAD 2-oxidoreductase, EC 1.1.1.261
   NAD + DL-Glyceryl 1-phosphate ⇌ NADH + H+ + Glycerone-phosphate  (cytosol)
   Genes: bin3.fa_assembly.RAST.CDS.123 and bin3.fa_assembly.RAST.CDS.123_mRNA
   Rhea 21415; KEGG R05679; MetaNetX MNXR109759